Cardiolipin Biosynthesis CL(18:0/18:4(6Z,9Z,12Z,15Z)/18:1(9Z)/16:1(9Z)) (SMP0212852)

Organism: Homo sapiens
Category: Metabolite Pathway / Metabolic

Reactions among these elements
1. Dihydroxyacetone phosphate + NADH => Glycerol 3-phosphate + NAD; enzyme: Glycerol-3-phosphate dehydrogenase [NAD(+)], cytoplasmic (GPD1)
2. LysoPA(18:0/0:0) + Stearidonoyl-CoA => Coenzyme A + PA(18:0/18:4(6Z,9Z,12Z,15Z)); enzyme: 1-Acyl-sn-glycerol-3-phosphate acyltransferase epsilon

Proteins
Glycerol-3-phosphate dehydrogenase [NAD(+)], cytoplasmic (GPD1, P21695); 1-Acyl-sn-glycerol-3-phosphate acyltransferase epsilon (AGPAT5, Q9NUQ2); Phosphatidate cytidylyltransferase 2 (CDS2, O95674); CDP-diacylglycerol--glycerol-3-phosphate 3-phosphatidyltransferase, mitochondrial (PGS1, Q32NB8); Phosphatidylglycerophosphatase and protein-tyrosine phosphatase 1 (PTPMT1, Q8WUK0); Cardiolipin synthase (CRLS1, Q9UJA2); Glycerol-3-phosphate acyltransferase

Genes in the diagram
GPAM

Metabolites
CDP-DG(18:1(9Z)/16:1(9Z)); Coenzyme A; Cytidine monophosphate; Cytidine triphosphate; Dihydroxyacetone phosphate; Glycerol 3-phosphate; Heptadecanoyl-CoA; Hydrogen Ion; LysoPA(18:0/0:0); NAD; NADH; PA(18:0/18:4(6Z,9Z,12Z,15Z)); PG(16:0/16:0); Phosphate; Pyrophosphate; Stearidonoyl-CoA; Water

Description
Cardiolipin (CL) is an important component of the inner mitochondrial membrane where it constitutes about 20% of the total lipid composition. It is essential for the optimal function of numerous enzymes that are involved in mitochondrial energy metabolism (Wikipedia). Cardiolipin biosynthesis occurs mainly in the mitochondria, but there also exists an alternative synthesis route for CDP-diacylglycerol that takes place in the endoplasmic reticulum. This second route may supplement this pathway. All membrane-localized enzymes are coloured dark green in the image. First, dihydroxyacetone phosphate (or glycerone phosphate) from glycolysis is used by the cytosolic enzyme glycerol-3-phosphate dehydrogenase [NAD(+)] to synthesize sn-glycerol 3-phosphate. Second, the mitochondrial outer membrane enzyme glycerol-3-phosphate acyltransferase esterifies an acyl-group to the sn-1 position of sn-glycerol 3-phosphate to form 1-acyl-sn-glycerol 3-phosphate (lysophosphatidic acid or LPA). Third, the enzyme 1-acyl-sn-glycerol-3-phosphate acyltransferase converts LPA into phosphatidic acid (PA or 1,2-diacyl-sn-glycerol 3-phosphate) by esterifying an acyl-group to the sn-2 position of the glycerol backbone. PA is then transferred to the inner mitochondrial membrane to continue cardiolipin synthesis. Fourth, magnesium-dependent phosphatidate cytidylyltransferase catalyzes the conversion of PA into CDP-diacylglycerol. Fifth, CDP-diacylglycerol--glycerol-3-phosphate 3-phosphatidyltransferase synthesizes phosphatidylglycerophosphate (PGP). Sixth, phosphatidylglycerophosphatase and protein-tyrosine phosphatase dephosphorylates PGP to form phosphatidylglycerol (PG). Last, cardiolipin synthase catalyzes the synthesis of cardiolipin by transferring a phosphatidyl group from a second CDP-diacylglycerol to PG. It requires a divalent metal cation cofactor.

References
PMID 16678169, PMID 21173190, PMID 22409430, PMID 16460752, PMID 24549054, PMID 7772607, PMID 14702039, PMID 17974005